AGORA2 Selenomonas ruminantium L14: Fructose and mannose metabolism
Organism: Selenomonas ruminantium L14
9 reactions and 16 genes.

1. D-Fructose 1-Phosphate D-Glyceraldehyde-3-Phosphate-Lyase (FBA2), EC 4.1.2.13
   D-Fructose 1-phosphate <=> Dihydroxyacetone phosphate + D-Glyceraldehyde  (cytosol)
   Genes: Selenomonas_ruminantium_L14__.RAST.CDS.2084

2. Hexokinase (D-Fructose:ATP) (HEX7), EC 2.7.1.1, 2.7.1.4
   ATP + D-Fructose => ADP + D-Fructose 6-phosphate + proton  (cytosol)

3. mannitol-1-phosphate 5-dehydrogenase (M1PD), EC 1.1.1.17
   D-Mannitol 1-phosphate + Nicotinamide adenine dinucleotide <=> D-Fructose 6-phosphate + proton + Nicotinamide adenine dinucleotide - reduced  (cytosol)
   Genes: Selenomonas_ruminantium_L14__.RAST.CDS.1868

4. Mannose-6-Phosphate Isomerase (MAN6PI), EC 5.3.1.8
   D-Mannose 6-phosphate <=> D-Fructose 6-phosphate  (cytosol)
   Genes: Selenomonas_ruminantium_L14__.RAST.CDS.2805 or Selenomonas_ruminantium_L14__.RAST.CDS.2686 or Selenomonas_ruminantium_L14__.RAST.CDS.1804

5. Mannose-1-Phosphate Guanylyltransferase (GDP) (MAN1PT2), EC 2.7.7.22
   GDP + proton + D-Mannose 1-phosphate => GDP-alpha-D-mannose(2-) + hydrogenphosphate  (cytosol)
   Genes: Selenomonas_ruminantium_L14__.RAST.CDS.69 or Selenomonas_ruminantium_L14__.RAST.CDS.2719 or Selenomonas_ruminantium_L14__.RAST.CDS.15

6. GDP-D-Mannose Dehydratase (GMAND), EC 4.2.1.47
   GDP-alpha-D-mannose(2-) => GDP-4-dehydro-6-deoxy-alpha-D-mannose(2-) + Water  (cytosol)
   Genes: Selenomonas_ruminantium_L14__.RAST.CDS.68

7. GDP-L-Fucose Synthase (GFUCS), EC 1.1.1.271
   GDP-4-dehydro-6-deoxy-alpha-D-mannose(2-) + proton + Nicotinamide adenine dinucleotide phosphate - reduced => GDP-L-fucose(2-) + Nicotinamide adenine dinucleotide phosphate  (cytosol)
   Genes: Selenomonas_ruminantium_L14__.RAST.CDS.71 or Selenomonas_ruminantium_L14__.RAST.CDS.70 or Selenomonas_ruminantium_L14__.RAST.CDS.17

8. Alpha-galactosidase (EC 3.2.1.22) (MANA4)
   Water + mannotriose (beta-1,4) <=> D-Galactose + Melibiose  (cytosol)
   Genes: Selenomonas_ruminantium_L14__.RAST.CDS.776

9. Phosphomannomutase (PMANM), EC 5.4.2.8
   D-Mannose 1-phosphate <=> D-Mannose 6-phosphate  (cytosol)
   Genes: Selenomonas_ruminantium_L14__.RAST.CDS.72 or Selenomonas_ruminantium_L14__.RAST.CDS.1392 or Selenomonas_ruminantium_L14__.RAST.CDS.18

Genes: Selenomonas_ruminantium_L14__.RAST.CDS.2084, Selenomonas_ruminantium_L14__.RAST.CDS.71, Selenomonas_ruminantium_L14__.RAST.CDS.70, Selenomonas_ruminantium_L14__.RAST.CDS.17, Selenomonas_ruminantium_L14__.RAST.CDS.68, Selenomonas_ruminantium_L14__.RAST.CDS.1868, Selenomonas_ruminantium_L14__.RAST.CDS.69, Selenomonas_ruminantium_L14__.RAST.CDS.2719, Selenomonas_ruminantium_L14__.RAST.CDS.15, Selenomonas_ruminantium_L14__.RAST.CDS.2805, Selenomonas_ruminantium_L14__.RAST.CDS.2686, Selenomonas_ruminantium_L14__.RAST.CDS.1804, Selenomonas_ruminantium_L14__.RAST.CDS.776, Selenomonas_ruminantium_L14__.RAST.CDS.72, Selenomonas_ruminantium_L14__.RAST.CDS.1392, Selenomonas_ruminantium_L14__.RAST.CDS.18